trans-3-hydroxy-L-proline degradation in an organism or community that the file does not name
Subsystem of myb71 (jotech/gapseq), a genome-scale metabolic model of an organism or community that the file does not name. It holds 5 reactions and 3 genes.

- NAD + L-Pipecolate => 2 H+ + NADH + delta1-Piperideine-2-carboxylate in the cytosol. L-Pipecolate:NAD+ 2-oxidoreductase (EC 1.5.1.49, 1.5.1.1), encoded by MYb71_2_1835. KEGG R02201; MetaNetX MNXR94712.
- NADP + L-Pipecolate => 2 H+ + NADPH + delta1-Piperideine-2-carboxylate in the cytosol. L-Pipecolate:NADP+ 2-oxidoreductase (EC 1.5.1.49, 1.5.1.1), encoded by MYb71_2_1835. KEGG R02203; MetaNetX MNXR94711.
- trans-L-3-Hydroxyproline => H2O + 1-Pyrroline-2-carboxylate in the cytosol. trans-L-3-Hydroxyproline hydro-lyase (EC 4.2.1.77), encoded by MYb71_1_2314 or MYb71_1_374. KEGG R04374; MetaNetX MNXR108851.
- 2 H+ + NADH + 1-Pyrroline-2-carboxylate => NAD + L-Proline in the cytosol. L-proline:NAD+ 2-oxidoreductase (EC 1.5.1.49, 1.5.1.1), encoded by MYb71_2_1835. KEGG R01246; MetaNetX MNXR106883.
- 2 H+ + NADPH + 1-Pyrroline-2-carboxylate => NADP + L-Proline in the cytosol. L-proline:NADP+ 2-oxidoreductase (EC 1.5.1.49, 1.5.1.1), encoded by MYb71_2_1835. KEGG R01249; MetaNetX MNXR106884.